# Cardiolipin Biosynthesis CL(16:0/18:1(9Z)/18:2(9Z,12Z)/18:3(9Z,12Z,15Z)) (SMP0081032, PW082048)

Organism: Arabidopsis thaliana
Category: Metabolite Pathway / Metabolic

## Description
Cardiolipin (CL) is an important component of the inner mitochondrial membrane, and it is essential for the optimal function of numerous enzymes that are involved in mitochondrial energy metabolism (Wikipedia). Cardiolipin biosynthesis occurs mainly in the mitochondria. All membrane-localized enzymes are coloured dark green in the image. First, dihydroxyacetone phosphate (or glycerone phosphate) from glycolysis is used by the chloroplastic enzyme glycerol-3-phosphate dehydrogenase [NAD(+)] to synthesize sn-glycerol 3-phosphate. Second, the mitochondrial enzyme glycerol-3-phosphate acyltransferase esterifies an acyl-group to the sn-1 position of sn-glycerol 3-phosphate to form 1-acyl-sn-glycerol 3-phosphate (lysophosphatidic acid or LPA). Third, the enzyme 1-acyl-sn-glycerol-3-phosphate acyltransferase converts LPA into phosphatidic acid (PA or 1,2-diacyl-sn-glycerol 3-phosphate) by esterifying an acyl-group to the sn-2 position of the glycerol backbone. PA is then transferred to the inner mitochondrial membrane to continue cardiolipin synthesis. Fourth, magnesium-dependent phosphatidate cytidylyltransferase catalyzes the conversion of PA into CDP-diacylglycerol. Fifth, CDP-diacylglycerol--glycerol-3-phosphate 3-phosphatidyltransferase synthesizes phosphatidylglycerophosphate (PGP). Sixth, phosphatidylglycerophosphatase and protein-tyrosine phosphatase dephosphorylates PGP to form phosphatidylglycerol (PG). Last, cardiolipin synthase catalyzes the synthesis of cardiolipin by transferring a phosphatidyl group from a second CDP-diacylglycerol to PG. It requires a divalent metal cation cofactor.

## Reactions
1. NADH + Dihydroxyacetone phosphate + Hydrogen Ion => NAD + Glycerol 3-phosphate; catalyst: Glycerol-3-phosphate dehydrogenase [NAD(+)], chloroplastic (DHAPRD)
2. Palmityl-CoA + Glycerol 3-phosphate => Coenzyme A + LPA(16:0/0:0); catalyst: glycerol-3-phosphate acyltransferase 1 (GPAT1)
3. Oleoyl-CoA + LPA(16:0/0:0) => Coenzyme A + PA(16:0/18:1(9Z)); catalyst: 1-acyl-sn-glycerol-3-phosphate acyltransferase 3 (LPAT3)
4. Transport: PA(16:0/18:1(9Z)) [Mitochondrial Outer Membrane] => PA(16:0/18:1(9Z)) [Mitochondrial Inner Membrane]
5. PA(16:0/18:1(9Z)) + Cytidine triphosphate => CDP-DG(16:0/18:1(9Z)) + Pyrophosphate; catalyst: Phosphatidate cytidylyltransferase 1 (CDS1); EC 2.7.7.41
6. CDP-DG(16:0/18:1(9Z)) + Glycerol 3-phosphate => Cytidine monophosphate + PGP(16:0/18:1(9Z)); catalyst: CDP-diacylglycerol--glycerol-3-phosphate 3-phosphatidyltransferase 1, chloroplastic (PGP1); EC 2.7.8.5
7. Water + PGP(16:0/18:1(9Z)) => PG(16:0/18:1(9Z)) + Phosphate; catalyst: Putative dual specificity protein phosphatase DSP8 (AT2G35680)
8. CDP-DG(18:2(9Z,12Z)/18:3(9Z,12Z,15Z)) + PG(16:0/18:1(9Z)) => Cytidine monophosphate + CL(16:0/18:1(9Z)/18:2(9Z,12Z)/18:3(9Z,12Z,15Z)); catalyst: Cardiolipin synthase (CMP-forming), mitochondrial (CLS)

## Linked pathways
Glycolysis via Dihydroxyacetone phosphate

## Proteins
Cardiolipin synthase (CMP-forming), mitochondrial (CLS, Q93YW7); Phosphatidate cytidylyltransferase 1 (CDS1, O04928); 1-acyl-sn-glycerol-3-phosphate acyltransferase 3 (LPAT3, Q9SYC8); Putative dual specificity protein phosphatase DSP8 (AT2G35680, Q9ZQP1); glycerol-3-phosphate acyltransferase 1 (GPAT1, Q9SHJ5); CDP-diacylglycerol--glycerol-3-phosphate 3-phosphatidyltransferase 1, chloroplastic (PGP1, O80952); Glycerol-3-phosphate dehydrogenase [NAD(+)] 1, chloroplastic (DHAPRD, Q9SCX9)

## Metabolites
CDP-DG(16:0/18:1(9Z)); CDP-DG(18:2(9Z,12Z)/18:3(9Z,12Z,15Z)); CL(16:0/18:1(9Z)/18:2(9Z,12Z)/18:3(9Z,12Z,15Z)); Coenzyme A; Cytidine monophosphate; Cytidine triphosphate; Dihydroxyacetone phosphate; Glycerol 3-phosphate; Hydrogen Ion; LPA(16:0/0:0); NAD; NADH; Oleoyl-CoA; PA(16:0/18:1(9Z)); PG(16:0/18:1(9Z)); PGP(16:0/18:1(9Z)); Palmityl-CoA; Phosphate; Pyrophosphate; Water

## References
PMID 22409430, PMID 22303259, PMID 9628582, PMID 27862469, PMID 14593172, PMID 12897259, PMID 11130712, PMID 14993207, PMID 9085581, PMID 12068104, PMID 10617197